Nitrosococcus oceani ATCC 19707 SEED model (ModelSEED/ProjectNotebooks): Isoprenoid Biosynthesis
Organism: Nitrosococcus oceani ATCC 19707
3 reactions and 2 genes.

- NADH + H+ + 2-C-methyl-D-erythritol2-4-cyclodiphosphate -> H2O + NAD + 1-Hydroxy-2-methyl-2-butenyl 4-diphosphate in the cytosol. MECDPDH, encoded by peg.2952.
- NADH + H+ + 1-Hydroxy-2-methyl-2-butenyl 4-diphosphate -> H2O + NAD + Isopentenyldiphosphate in the cytosol. 1-hydroxy-2-methyl-2-(E)-butenyl 4-diphosphate reductase (ipdp) (EC 1.17.1.2), encoded by peg.2870.
- NADH + H+ + 1-Hydroxy-2-methyl-2-butenyl 4-diphosphate -> H2O + NAD + DMAPP in the cytosol. 1-hydroxy-2-methyl-2-(E)-butenyl 4-diphosphate reductase (dmpp) (EC 1.17.1.2), encoded by peg.2870.